Exchange and demand reactions in Mycoplasmoides pneumoniae M1139
Subsystem of 1263763.3 (emmamglass/Bacterial_Pathogens_GENRE_Database), a genome-scale metabolic model of Mycoplasmoides pneumoniae M1139. It holds 47 reactions.

Boundary reactions, extracellular, both ways: Mg; Episterol; Sulfite; hexacosanoate; L-met-L-ala; 3MOP; Na+; N2; Glycerophosphoglycerol; TPP; K+; Co3+; Dethiobiotin; PRPP; L-Histidine; Squalene 2,3-oxide; Ca2+; FADH2; Mn2+; L-Valine; Oxidized glutathione; Fe2+; 3-Methyl-2-oxobutanoate; H+; methymenaquinol 7; L-Alanine; L-Arginine; L-Asparagine; L-Aspartate; L-Cysteine; L-Glutamine; L-Glutamate; Glycine; L-Isoleucine; L-Leucine; L-Lysine; L-Methionine; L-Phenylalanine; L-Proline; L-Serine; L-Threonine; L-Tryptophan; L-Tyrosine; D-Glucose; Co2+; Cl-.
Boundary reactions, cytosol, leaves the system: Biomass.